Synthesis and degradation of ketone bodies in Mesomycoplasma flocculare ATCC 27399
Subsystem of KBase model GCF_000815065.1, a genome-scale metabolic model of Mesomycoplasma flocculare ATCC 27399. It holds 3 reactions.
The model file names no subsystems; reactions are grouped by the subsystem or pathway that their identifiers have in BiGG, VMH, KEGG or MetaCyc, so a group may be only a fragment of its pathway.

- Succinate + Acetoacetyl-CoA -> Succinyl-CoA + Acetoacetate in the cytosol. succinyl-CoA:acetoacetate CoA-transferase (EC 2.8.3.5), no gene assigned.
- Acetyl-CoA + Acetoacetate -> HMG-CoA in the cytosol. (S)-3-hydroxy-3-methylglutaryl-CoA acetoacetate-lyase (acetyl-CoA-forming) (EC 4.1.3.4), no gene assigned.
- H2O + Acetyl-CoA + Acetoacetyl-CoA -> CoA + H+ + HMG-CoA in the cytosol. acetyl-CoA:acetoacetyl-CoA C-acetyltransferase (thioester-hydrolysing, carboxymethyl-forming) (EC 2.3.3.10, 4.1.3.5), no gene assigned.